One subsystem of Ltho_harm (saranicolesousa/S4WC), a genome-scale metabolic model of an organism or community that the file does not name: 57 reactions and 37 genes.
The model file names no subsystems; reactions are grouped by the subsystem or pathway that their identifiers have in BiGG, VMH, KEGG or MetaCyc, so a group may be only a fragment of its pathway.

1. 5-phosphoribosylamine:diphosphate phospho-D-ribosyltransferase (glutamate-amidating) (2.4.2.14)
   L-glutamine zwitterion + water + 5-O-phosphonato-alpha-D-ribofuranosyl diphosphate(5-) -> L-glutamate + diphosphate(3-) + 5-phospho-beta-D-ribosylaminium(1-)  (cytosol)
   Genes: XP_002552198.1

2. ATP:sulfate adenylyltransferase (2.7.7.4)
   ATP(4-) + H+ + sulfate <-> 5'-adenylyl sulfate(2-) + diphosphate(3-)  (cytosol)
   Genes: XP_002551874.1

3. ATP:adenylylsulfate 3'-phosphotransferase (2.7.1.25)
   5'-adenylyl sulfate(2-) + ATP(4-) -> ADP(3-) + H+ + 3'-phosphonato-5'-adenylyl sulfate(4-)  (cytosol)
   Genes: XP_002552996.1

4. 2'-Deoxyadenosine 5'-diphosphate:oxidized-thioredoxin 2'-oxidoreductase (1.17.4.1)
   ADP(3-) + reduced thioredoxin -> dADP(3-) + water + oxidized thioredoxin  (cytosol)
   Genes: XP_002553141.1 or XP_002551660.1

5. dATP:pyruvate 2-O-phosphotransferase (2.7.1.40)
   dADP(3-) + H+ + phosphonatoenolpyruvate -> dATP(4-) + pyruvate  (cytosol)
   Genes: XP_002552789.1

6. ATP:dADP phosphotransferase (2.7.4.6)
   ATP(4-) + dADP(3-) <-> ADP(3-) + dATP(4-)  (cytosol)
   Genes: XP_002551962.1

7. ATP:adenosine 5'-phosphotransferase (2.7.1.20|2.7.1.74)
   adenosine + ATP(4-) <-> ADP(3-) + AMP(2-) + H+  (cytosol)
   Genes: XP_002553547.1

8. ATP:ADP phosphotransferase (2.7.4.6)
   ADP(3-) [cytosol] + ATP(4-) [mitochondrion] + H+ [mitochondrion] -> ADP(3-) [mitochondrion] + ATP(4-) [cytosol] + H+ [mitochondrion]
   Genes: XP_002551962.1

9. ATP:AMP phosphotransferase (2.7.4.3)
   AMP(2-) + ATP(4-) -> 2 ADP(3-)  (cytosol)
   Genes: XP_002555654.1 or XP_002553922.1

10. ATP:GDP phosphotransferase (2.7.4.6)
   ATP(4-) + GDP(3-) <-> ADP(3-) + GTP(4-)  (cytosol)
   Genes: XP_002551962.1

11. ATP:dGDP phosphotransferase (2.7.4.6)
   ATP(4-) + dGDP(3-) <-> ADP(3-) + dGTP(4-)  (cytosol)
   Genes: XP_002551962.1

12. ATP:IDP phosphotransferase (2.7.4.6)
   ATP(4-) + IDP(3-) <-> ADP(3-) + ITP(4-)  (cytosol)
   Genes: XP_002551962.1

13. ADP phosphohydrolase (3.6.1.5)
   ADP(3-) + water -> AMP(2-) + H+ + hydrogenphosphate  (cytosol)
   Genes: XP_002554762.1

14. AMP aminohydrolase (3.5.4.6|3.5.4.17)
   AMP(2-) + H+ + water -> ammonium + IMP(2-)  (cytosol)
   Genes: XP_002556315.1

15. IMP:NAD+ oxidoreductase (1.1.1.205)
   water + IMP(2-) + NAD(1-) -> H+ + NADH(2-) + 5'-xanthylate(2-)  (cytosol)
   Genes: XP_002552003.1 or XP_002553826.1

16. Xanthosine-5'-phosphate:ammonia ligase (AMP-forming) (6.3.5.2)
   ATP(4-) + ammonium + 5'-xanthylate(2-) -> AMP(2-) + GMP(2-) + 2 H+ + diphosphate(3-)  (cytosol)
   Genes: XP_002553258.1

17. N6-(1.2-dicarboxyethyl)AMP AMP-lyase (fumarate-forming) (4.3.2.2)
   N(6)-(1,2-dicarboxylatoethyl)-AMP(4-) <-> AMP(2-) + fumarate(2-)  (cytosol)
   Genes: XP_002551603.1

18. 1-(5'-Phosphoribosyl)-5-amino-4-(N-succinocarboxamide)-imidazole AMP-lyase (4.3.2.2)
   (S)-2-[5-Amino-1-(5-phospho-D-ribosyl)imidazole-4-carboxamido]succinate <-> 5-amino-1-(5-phospho-D-ribosyl)imidazole-4-carboxamide(2-) + fumarate(2-)  (cytosol)
   Genes: XP_002551603.1

19. 10-Formyltetrahydrofolate:5'-phosphoribosyl-5-amino-4-imidazolecarboxamide formyltransferase (2.1.2.3)
   10-formyltetrahydrofolate(2-) + 5-amino-1-(5-phospho-D-ribosyl)imidazole-4-carboxamide(2-) <-> 5-formamido-1-(5-phospho-D-ribosyl)imidazole-4-carboxamide(2-) + (6S)-5,6,7,8-tetrahydrofolate  (cytosol)
   Genes: XP_002553866.1

20. IMP 1,2-hydrolase (decyclizing) (2.1.2.3|3.5.4.10)
   5-formamido-1-(5-phospho-D-ribosyl)imidazole-4-carboxamide(2-) <-> water + IMP(2-)  (cytosol)
   Genes: XP_002553866.1

21. inosine 5'-monophosphate phosphohydrolase (3.1.3.5), EC 3.1.3.99
   water + IMP(2-) -> inosine + hydrogenphosphate  (cytosol)
   Genes: XP_002555171.1

22. IMP:L-aspartate ligase (GDP-forming) (6.3.4.4)
   L-aspartate + GTP(4-) + IMP(2-) -> N(6)-(1,2-dicarboxylatoethyl)-AMP(4-) + GDP(3-) + 2 H+ + hydrogenphosphate  (cytosol)
   Genes: XP_002552141.1

23. 2'-Deoxyguanosine 5'-diphosphate:oxidized-thioredoxin 2'-oxidoreductase (1.17.4.1)
   GDP(3-) + reduced thioredoxin -> dGDP(3-) + water + oxidized thioredoxin  (cytosol)
   Genes: XP_002553141.1 or XP_002551660.1

24. dGTP:pyruvate 2-O-phosphotransferase (2.7.1.40)
   dGDP(3-) + H+ + phosphonatoenolpyruvate -> dGTP(4-) + pyruvate  (cytosol)
   Genes: XP_002552789.1

25. GDP phosphohydrolase (3.6.1.5|3.6.1.6|3.6.1.42)
   dGDP(3-) + water -> dGMP(2-) + H+ + hydrogenphosphate  (cytosol)
   Genes: XP_002552369.1

26. ATP:dGMP phosphotransferase (2.7.4.8|2.7.4.12)
   ATP(4-) + dGMP(2-) -> ADP(3-) + dGDP(3-)  (cytosol)
   Genes: XP_002555246.1

27. GTP:pyruvate 2-O-phosphotransferase (2.7.1.40)
   GDP(3-) + H+ + phosphonatoenolpyruvate -> GTP(4-) + pyruvate  (cytosol)
   Genes: XP_002552789.1

28. ATP:GMP phosphotransferase (2.7.4.8)
   ATP(4-) + GMP(2-) -> ADP(3-) + GDP(3-)  (cytosol)
   Genes: XP_002555246.1

29. Xanthosine-5'-phosphate:L-glutamine amido-ligase (AMP-forming) (6.3.5.2)
   ATP(4-) + L-glutamine zwitterion + water + 5'-xanthylate(2-) -> AMP(2-) + L-glutamate + GMP(2-) + 2 H+ + diphosphate(3-)  (cytosol)
   Genes: XP_002553258.1

30. ITP phosphohydrolase (3.6.1.5)
   water + ITP(4-) -> H+ + IDP(3-) + hydrogenphosphate  (cytosol)
   Genes: XP_002554762.1

31. ATP:dAMP phosphotransferase (2.7.4.3|2.7.4.11)
   ATP(4-) + dAMP(2-) -> ADP(3-) + dADP(3-)  (cytosol)
   Genes: XP_002555654.1 or XP_002553922.1

32. APS:ATP adenylyltransferase (2.7.7.53)
   5'-adenylyl sulfate(2-) + ATP(4-) -> P(1),P(4)-bis(5'-adenosyl) tetraphosphate(4-) + sulfate  (cytosol)
   Genes: XP_002556164.1

33. ADP:ATP adenylyltransferase (2.7.7.53)
   P(1),P(4)-bis(5'-adenosyl) tetraphosphate(4-) + hydrogenphosphate -> ADP(3-) + ATP(4-) + H+  (cytosol)
   Genes: XP_002556164.1

34. 1-(5-phospho-D-ribosyl)-5-amino-4-imidazolecarboxylate carboxy-lyase (4.1.1.21)
   5-amino-1-(5-phosphonato-D-ribosyl)imidazol-3-ium + ATP(4-) + carbon dioxide + water -> 5-amino-1-(5-phosphonato-D-ribosyl)imidazolium-4-carboxylate(2-) + ADP(3-) + 2 H+ + hydrogenphosphate  (cytosol)
   Genes: XP_002554860.1

35. phosphoribosylaminoimidazole carboxylase (4.1.1.21)
   5-amino-1-(5-phosphonato-D-ribosyl)imidazol-3-ium + carbon dioxide <-> 5-amino-1-(5-phosphonato-D-ribosyl)imidazolium-4-carboxylate(2-) + H+  (cytosol)
   Genes: XP_002554860.1

36. 1-(5-Phosphoribosyl)-5-amino-4-carboxyimidazole:L-aspartate ligase (ADP-forming) (6.3.2.6)
   5-amino-1-(5-phosphonato-D-ribosyl)imidazolium-4-carboxylate(2-) + L-aspartate + ATP(4-) -> (S)-2-[5-Amino-1-(5-phospho-D-ribosyl)imidazole-4-carboxamido]succinate + ADP(3-) + 2 H+ + hydrogenphosphate  (cytosol)
   Genes: XP_002554180.1

37. ATP diphosphate-lyase (cyclizing; 3'.5'-cyclic-AMP-forming) (4.6.1.1)
   ATP(4-) -> 3',5'-cyclic AMP(1-) + diphosphate(3-)  (cytosol)
   Genes: XP_002551933.1

38. adenosine 3'.5'-phosphate 5'-nucleotidohydrolase (3.1.4.17|3.1.4.53)
   3',5'-cyclic AMP(1-) + water -> AMP(2-) + H+  (cytosol)
   Genes: XP_002552769.1

39. phosphoribosylformylglycinamidine cyclo-ligase (6.3.3.1)
   ATP(4-) + 2-formamido-N(1)-(5-phospho-D-ribosyl)acetamidine -> ADP(3-) + 5-amino-1-(5-phosphonato-D-ribosyl)imidazol-3-ium + 2 H+ + hydrogenphosphate  (cytosol)
   Genes: XP_002554320.1

40. 5-Phospho-D-ribosylamine:glycine ligase (ADP-forming) (6.3.4.13)
   ATP(4-) + glycine zwitterion + 5-phospho-beta-D-ribosylaminium(1-) -> ADP(3-) + N(1)-(5-phospho-D-ribosyl)glycinamide(1-) + H+ + hydrogenphosphate  (cytosol)
   Genes: XP_002554320.1

41. 10-formyltetrahydrofolate:5'-phosphoribosylglycinamide formyltransferase (2.1.2.2)
   10-formyltetrahydrofolate(2-) + N(1)-(5-phospho-D-ribosyl)glycinamide(1-) -> N(2)-formyl-N(1)-(5-phospho-D-ribosyl)glycinamide(2-) + H+ + (6S)-5,6,7,8-tetrahydrofolate  (cytosol)
   Genes: XP_002555178.1

42. 5'-Phosphoribosylformylglycinamide:L-glutamine amido-ligase (ADP-forming) (6.3.5.3)
   ATP(4-) + N(2)-formyl-N(1)-(5-phospho-D-ribosyl)glycinamide(2-) + L-glutamine zwitterion + water -> ADP(3-) + 2-formamido-N(1)-(5-phospho-D-ribosyl)acetamidine + L-glutamate + hydrogenphosphate  (cytosol)
   Genes: XP_002553289.1

43. P1.P4-bis(5'-adenosyl)-tetraphosphate nucleotidebisphosphohydrolase (3.6.1.41), EC 3.6.1.29
   P(1),P(4)-bis(5'-adenosyl) tetraphosphate(4-) + water -> 2 ADP(3-) + 2 H+  (cytosol)
   Genes: XP_002554525.1

44. ATP:AMP phosphotransferase (2.7.4.3)
   AMP(2-) + ATP(4-) -> 2 ADP(3-)  (mitochondrion)
   Genes: XP_002555654.1 or XP_002553922.1

45. Adenosine aminohydrolase (3.5.4.4)
   adenosine + water + H+ -> inosine + ammonium  (cytosol)
   Genes: XP_002552059.1

46. Deoxyadenosine:orthophosphate ribosyltransferase (2.4.2.1)
   2'-deoxyadenosine + hydrogenphosphate -> 2-deoxy-alpha-D-ribose 1-phosphate(2-) + adenine  (cytosol)
   Genes: XP_002555945.1

47. AMP:diphosphate phospho-D-ribosyltransferase (2.4.2.7|2.4.2.8)
   adenine + 5-O-phosphonato-alpha-D-ribofuranosyl diphosphate(5-) -> AMP(2-) + diphosphate(3-)  (cytosol)
   Genes: XP_002555160.1 or XP_002553475.1

48. guanosine:phosphate D-ribosyltransferase (2.4.2.1|2.4.2.15)
   guanosine + hydrogenphosphate -> guanine + alpha-D-ribose 1-phosphate(2-)  (cytosol)
   Genes: XP_002555945.1

49. GMP:diphosphate 5-phospho-D-ribosyltransferase (2.4.2.7|2.4.2.8|2.4.2.22)
   guanine + 5-O-phosphonato-alpha-D-ribofuranosyl diphosphate(5-) -> GMP(2-) + diphosphate(3-)  (cytosol)
   Genes: XP_002555160.1 or XP_002553475.1

50. Guanine aminohydrolase (3.5.4.3)
   guanine + water + H+ -> ammonium + 9H-xanthine  (cytosol)
   Genes: XP_002552145.1

51. Deoxyguanosine:orthophosphate ribosyltransferase (2.4.2.1|2.4.2.4)
   2'-deoxyguanosine + hydrogenphosphate -> 2-deoxy-alpha-D-ribose 1-phosphate(2-) + guanine  (cytosol)
   Genes: XP_002555945.1

52. (S)-allantoin amidohydrolase (3.5.2.5)
   allantoin + water -> allantoate + H+  (cytosol)
   Genes: XP_002554177.1

53. Allantoate amidinohydrolase (3.5.3.4)
   allantoate + water -> (-)-ureidoglycolate + Urea  (cytosol)
   Genes: XP_002553486.1

54. (S)-ureidoglycolate urea-lyase (glyoxylate-forming) (4.3.2.3)
   (-)-ureidoglycolate -> glyoxylate + Urea  (cytosol)
   Genes: XP_002553486.1

55. Deoxyadenosine aminohydrolase (3.5.4.4)
   2'-deoxyadenosine + water + H+ -> 2'-deoxyinosine + ammonium  (cytosol)
   Genes: XP_002552059.1

56. Deoxyinosine:orthophosphate ribosyltransferase (2.4.2.1|2.4.2.4)
   2'-deoxyinosine + hydrogenphosphate -> hypoxanthine + 2-deoxy-alpha-D-ribose 1-phosphate(2-)  (cytosol)
   Genes: XP_002555945.1

57. IMP:diphosphate phospho-D-ribosyltransferase (2.4.2.8)
   hypoxanthine + 5-O-phosphonato-alpha-D-ribofuranosyl diphosphate(5-) -> IMP(2-) + diphosphate(3-)  (cytosol)
   Genes: XP_002555160.1 or XP_002553475.1

Subsystem: Purine metabolism